Pathway: Fatty acid metabolism - Halarchaeum sp. CBA1220
KEGG pathway halr01212
Organism: Halarchaeum sp. CBA1220 (Prokaryotes > Archaea > Methanobacteriota > Halarchaeum)
Derived from the reference map by orthology, which does not show that the pathway is active here.
Class: Pathway map

Reactions
  Acetoacetyl-[acp] => (3R)-3-Hydroxybutanoyl-[acyl-carrier protein]. (3R)-3-Hydroxybutanoyl-[acyl-carrier protein] + NADP+ <=> Acetoacetyl-[acp] + NADPH + H+ (R04533, EC 1.1.1.100). Catalysed by 3-oxoacyl-[acyl-carrier protein] reductase: EFA46_002975, EFA46_014020.
  3-Oxohexanoyl-[acp] => (3R)-3-Hydroxyhexanoyl-[acyl-carrier protein]. (3R)-3-Hydroxyhexanoyl-[acyl-carrier protein] + NADP+ <=> 3-Oxohexanoyl-[acp] + NADPH + H+ (R04953, EC 1.1.1.100). Catalysed by 3-oxoacyl-[acyl-carrier protein] reductase: EFA46_002975, EFA46_014020.
  3-Oxooctanoyl-[acp] => (3R)-3-Hydroxyoctanoyl-[acyl-carrier protein]. (3R)-3-Hydroxyoctanoyl-[acyl-carrier protein] + NADP+ <=> 3-Oxooctanoyl-[acp] + NADPH + H+ (R04536, EC 1.1.1.100). Catalysed by 3-oxoacyl-[acyl-carrier protein] reductase: EFA46_002975, EFA46_014020.
  3-Oxodecanoyl-[acp] => (3R)-3-Hydroxydecanoyl-[acyl-carrier protein]. (3R)-3-Hydroxydecanoyl-[acyl-carrier protein] + NADP+ <=> 3-Oxodecanoyl-[acp] + NADPH (R04534, EC 1.1.1.100). Catalysed by 3-oxoacyl-[acyl-carrier protein] reductase: EFA46_002975, EFA46_014020.
  3-Oxododecanoyl-[acp] => (3R)-3-Hydroxydodecanoyl-[acyl-carrier protein]. (3R)-3-Hydroxydodecanoyl-[acyl-carrier protein] + NADP+ <=> 3-Oxododecanoyl-[acp] + NADPH + H+ (R04964, EC 1.1.1.100). Catalysed by 3-oxoacyl-[acyl-carrier protein] reductase: EFA46_002975, EFA46_014020.
  3-Oxotetradecanoyl-[acp] => (3R)-3-Hydroxytetradecanoyl-[acyl-carrier protein]. (3R)-3-Hydroxytetradecanoyl-[acyl-carrier protein] + NADP+ <=> 3-Oxotetradecanoyl-[acp] + NADPH + H+ (R04566, EC 1.1.1.100). Catalysed by 3-oxoacyl-[acyl-carrier protein] reductase: EFA46_002975, EFA46_014020.
  3-Oxohexadecanoyl-[acp] => (3R)-3-Hydroxypalmitoyl-[acyl-carrier protein]. (3R)-3-Hydroxypalmitoyl-[acyl-carrier protein] + NADP+ <=> 3-Oxohexadecanoyl-[acp] + NADPH + H+ (R04543, EC 1.1.1.100). Catalysed by 3-oxoacyl-[acyl-carrier protein] reductase: EFA46_002975, EFA46_014020.
  3-Oxohexanoyl-CoA <=> Butanoyl-CoA + Acetyl-CoA. Acetyl-CoA + Butanoyl-CoA <=> CoA + 3-Oxohexanoyl-CoA (R01177, EC 2.3.1.9). Catalysed by acetyl-CoA C-acetyltransferase: EFA46_006850, EFA46_010060.
  Acetoacetyl-CoA <=> Acetyl-CoA. 2 Acetyl-CoA <=> CoA + Acetoacetyl-CoA (R00238, EC 2.3.1.9). Catalysed by acetyl-CoA C-acetyltransferase: EFA46_006850, EFA46_010060.
  Acetyl-CoA => Malonyl-CoA. ATP + Acetyl-CoA + HCO3- <=> ADP + Orthophosphate + Malonyl-CoA (R00742, EC 6.4.1.2). Catalysed by acetyl-CoA/propionyl-CoA/long-chain acyl-CoA carboxylase, biotin carboxylase, biotin carboxyl carrier protein: EFA46_000635.
  3-Oxostearoyl-[acp] => (3R)-3-Hydroxyoctadecanoyl-[acyl-carrier protein]. 3-Oxostearoyl-[acp] + NADPH + H+ <=> (3R)-3-Hydroxyoctadecanoyl-[acyl-carrier protein] + NADP+ (R07763, EC 1.1.1.100). Catalysed by 3-oxoacyl-[acyl-carrier protein] reductase: EFA46_002975, EFA46_014020.
